blankName (saracardoso/Metabolic_Models): Beta oxidation of even-chain fatty acids (mitochondrial)
Organism: Homo sapiens
59 reactions and 13 genes.

reaction | equation | compartment | EC | gene rule | PMID
MAR03107 | docosanoyl-CoA + FAD -> (2E)-docosenoyl-CoA + FADH2 | mitochondria | 1.3.8.7, 1.3.8.8, 1.3.8.9, 1.3.99.- | ACADVL or ACADL or ACADM or ACAD9 | -
MAR03108 | (2E)-docosenoyl-CoA + H2O -> 3-hydroxydocosanoyl-CoA | mitochondria | 4.2.1.17 | HADHA and EHHADH and ECHS1 | -
MAR03109 | 3-hydroxydocosanoyl-CoA + NAD+ -> 3-oxodocosanoyl-CoA + H+ + NADH | mitochondria | 1.1.1.35, 1.1.1.211 | HSD17B10 and HADHA and HADH | -
MAR03110 | 3-oxodocosanoyl-CoA + CoA -> acetyl-CoA + eicosanoyl-CoA | mitochondria | 2.3.1.16, 1.1.1.211 | HADHA and HADHB and ACAA2 | -
MAR03111 | eicosanoyl-CoA + FAD -> (2E)-eicosenoyl-CoA + FADH2 | mitochondria | 1.3.8.7, 1.3.8.8, 1.3.8.9, 1.3.99.- | ACADVL or ACADL or ACADM or ACAD9 | -
MAR03112 | (2E)-eicosenoyl-CoA + H2O -> 3-hydroxyeicosanoyl-CoA | mitochondria | 4.2.1.17 | HADHA and EHHADH and ECHS1 | -
MAR03113 | 3-hydroxyeicosanoyl-CoA + NAD+ -> 3-oxoeicosanoyl-CoA + H+ + NADH | mitochondria | 1.1.1.35, 1.1.1.211 | HSD17B10 and HADHA and HADH | -
MAR03114 | 3-oxoeicosanoyl-CoA + CoA -> acetyl-CoA + stearoyl-CoA | mitochondria | 2.3.1.16, 1.1.1.211 | HADHA and HADHB and ACAA2 | -
MAR03115 | FAD + stearoyl-CoA -> (2E)-octadecenoyl-CoA + FADH2 | mitochondria | 1.3.8.7, 1.3.8.8, 1.3.8.9, 1.3.99.- | ACADVL or ACADL or ACADM or ACAD9 | - Closed in the default model.
MAR03116 | (2E)-octadecenoyl-CoA + H2O -> 3-hydroxyoctadecanoyl-CoA | mitochondria | 4.2.1.17 | HADHA and EHHADH and ECHS1 | -
MAR03117 | 3-hydroxyoctadecanoyl-CoA + NAD+ -> 3-oxooctadecanoyl-CoA + H+ + NADH | mitochondria | 1.1.1.35, 1.1.1.211 | HSD17B10 and HADHA and HADH | -
MAR03118 | 3-oxooctadecanoyl-CoA + CoA -> acetyl-CoA + palmitoyl-CoA | mitochondria | 2.3.1.16, 1.1.1.211 | HADHA and HADHB and ACAA2 | -
MAR03121 | FAD + palmitoyl-CoA -> (2E)-hexadecenoyl-CoA + FADH2 | mitochondria | 1.3.8.7, 1.3.8.8, 1.3.8.9, 1.3.99.- | ACADVL or ACADL or ACADM or ACAD9 | 13295225, 1540149 Closed in the default model.
MAR03122 | (2E)-hexadecenoyl-CoA + H2O -> (S)-3-hydroxyhexadecanoyl-CoA | mitochondria | 4.2.1.17 | HADHA and EHHADH and ECHS1 | 8012501, 8188243, 1550553
MAR03123 | (S)-3-hydroxyhexadecanoyl-CoA + NAD+ -> 3-oxopalmitoyl-CoA + H+ + NADH | mitochondria | 1.1.1.35, 1.1.1.211 | HSD17B10 and HADHA and HADH | 10231530, 10329704, 1550553, 1651711, 7150615, 8188243, 8687463, 9553139
MAR03125 | 3-oxopalmitoyl-CoA + CoA -> acetyl-CoA + myristoyl-CoA | mitochondria | 2.3.1.16, 1.1.1.211 | HADHA and HADHB and ACAA2 | 10706581, 1121274, 1679347, 3194209, 6378901, 8241273
MAR03128 | FAD + myristoyl-CoA -> (2E)-tetradecenoyl-CoA + FADH2 | mitochondria | 1.3.8.7, 1.3.8.8, 1.3.8.9, 1.3.99.- | ACADVL or ACADL or ACADM or ACAD9 | 13295225, 1540149 Closed in the default model.
MAR03129 | (2E)-tetradecenoyl-CoA + H2O -> (S)-3-hydroxytetradecanoyl-CoA | mitochondria | 4.2.1.17 | HADHA and EHHADH and ECHS1 | 8012501, 8188243, 1550553
MAR03130 | (S)-3-hydroxytetradecanoyl-CoA + NAD+ -> 3-oxotetradecanoyl-CoA + H+ + NADH | mitochondria | 1.1.1.35, 1.1.1.211 | HSD17B10 and HADHA and HADH | 10231530, 10329704, 1550553, 1651711, 7150615, 8188243, 8687463, 9553139, 1550553
MAR03132 | 3-oxotetradecanoyl-CoA + CoA -> acetyl-CoA + lauroyl-CoA | mitochondria | 2.3.1.16, 1.1.1.211 | HADHA and HADHB and ACAA2 | 1121274, 1679347, 3194209, 6378901, 8241273, 1550553
MAR03135 | FAD + lauroyl-CoA -> (2E)-dodecenoyl-CoA + FADH2 | mitochondria | 1.3.8.7, 1.3.8.8, 1.3.8.9, 1.3.99.- | ACADVL or ACADL or ACADM or ACAD9 | 13295225, 1540149 Closed in the default model.
MAR03136 | (2E)-dodecenoyl-CoA + H2O -> (S)-3-hydroxydodecanoyl-CoA | mitochondria | 4.2.1.17 | HADHA and EHHADH and ECHS1 | 8012501, 8188243, 13295248
MAR03137 | (S)-3-hydroxydodecanoyl-CoA + NAD+ -> 3-oxododecanoyl-CoA + H+ + NADH | mitochondria | 1.1.1.35, 1.1.1.211 | HSD17B10 and HADHA and HADH | 10231530, 10329704, 1550553, 1651711, 7150615, 8188243, 8687463, 9553139, 8687463
MAR03139 | 3-oxododecanoyl-CoA + CoA -> acetyl-CoA + decanoyl-CoA | mitochondria | 2.3.1.16, 1.1.1.211 | HADHA and HADHB and ACAA2 | 1121274, 1679347, 3194209, 6378901, 8241273, 1550553
MAR03142 | decanoyl-CoA + FAD -> (2E)-decenoyl-CoA + FADH2 | mitochondria | 1.3.8.7, 1.3.99.- | ACADM or ACAD9 | 13295225, 3597357 Closed in the default model.
MAR03143 | (2E)-decenoyl-CoA + H2O -> (S)-hydroxydecanoyl-CoA | mitochondria | 4.2.1.17 | HADHA and EHHADH and ECHS1 | 8012501, 8188243, 13295248
MAR03144 | (S)-hydroxydecanoyl-CoA + NAD+ -> 3-oxodecanoyl-CoA + H+ + NADH | mitochondria | 1.1.1.35, 1.1.1.211 | HSD17B10 and HADHA and HADH | 10231530, 10329704, 1550553, 1651711, 7150615, 8188243, 8687463, 9553139, 8687463
MAR03146 | 3-oxodecanoyl-CoA + CoA -> acetyl-CoA + octanoyl-CoA | mitochondria | 2.3.1.16, 1.1.1.211 | HADHA and HADHB and ACAA2 | 1121274, 1679347, 3194209, 6378901, 8241273, 1550553
MAR03149 | FAD + octanoyl-CoA -> (2E)-octenoyl-CoA + FADH2 | mitochondria | 1.3.8.7, 1.3.99.- | ACADM or ACAD9 | 13295225, 3597357
MAR03150 | (2E)-octenoyl-CoA + H2O -> (S)-hydroxyoctanoyl-CoA | mitochondria | 4.2.1.17 | HADHA and EHHADH and ECHS1 | 8012501, 8188243, 13295248
MAR03151 | (S)-hydroxyoctanoyl-CoA + NAD+ -> 3-oxooctanoyl-CoA + H+ + NADH | mitochondria | 1.1.1.35, 1.1.1.211 | HSD17B10 and HADHA and HADH | 10231530, 10329704, 1550553, 1651711, 7150615, 8188243, 8687463, 9553139, 8687463
MAR03153 | 3-oxooctanoyl-CoA + CoA -> acetyl-CoA + hexanoyl-CoA | mitochondria | 2.3.1.16, 1.1.1.211 | HADHA and HADHB and ACAA2 | 1121274, 1679347, 3194209, 6378901, 8241273, 1550553
MAR03156 | FAD + hexanoyl-CoA -> (2E)-hexenoyl-CoA + FADH2 | mitochondria | 1.3.8.5 | ACADSB | 13295225, 3597357
MAR03157 | (2E)-hexenoyl-CoA + H2O -> (S)-hydroxyhexanoyl-CoA | mitochondria | 4.2.1.17 | HADHA and EHHADH and ECHS1 | 8012501, 8188243, 13295248
MAR03158 | (S)-hydroxyhexanoyl-CoA + NAD+ -> 3-oxohexanoyl-CoA + H+ + NADH | mitochondria | 1.1.1.35, 1.1.1.211 | HSD17B10 and HADHA and HADH | 10231530, 10329704, 1550553, 1651711, 7150615, 8188243, 8687463, 9553139, 8687463
MAR03160 | 3-oxohexanoyl-CoA + CoA -> acetyl-CoA + butyryl-CoA | mitochondria | 2.3.1.16, 1.1.1.211 | HADHA and HADHB and ACAA2 | 10806397, 1121274, 1679347, 1735445, 1979337, 2048733, 3194209, 6378901, 8241273, 1550553
MAR03398 | (9E)-tetradecenoyl-CoA + 6 CoA + 5 FAD + 6 H2O + 6 NAD+ -> 7 acetyl-CoA + 5 FADH2 + 6 H+ + 6 NADH | mitochondria | 4.2.1.17, 1.1.1.35, 1.1.1.211, 1.3.8.7, 1.3.8.8, 1.3.8.9, 2.3.1.16 | ACAA1 or HSD17B10 or ACADVL or HADHA or ACADL or ACADM or ECHS1 or HADHB or HADH or ACAA2 or ACAD9 | - Closed in the default model.
MAR03406 | (13Z)-octadecenoyl-CoA + 8 CoA + 7 FAD + 8 H2O + 8 NAD+ -> 9 acetyl-CoA + 7 FADH2 + 8 H+ + 8 NADH | mitochondria | 4.2.1.17, 1.1.1.35, 1.1.1.211, 1.3.8.7, 1.3.8.8, 1.3.8.9, 2.3.1.16 | ACAA1 or HSD17B10 or ACADVL or HADHA or ACADL or ACADM or ECHS1 or HADHB or HADH or ACAA2 or ACAD9 | - Closed in the default model.
MAR03407 | (9E)-octadecenoyl-CoA + 8 CoA + 7 FAD + 8 H2O + 8 NAD+ -> 9 acetyl-CoA + 7 FADH2 + 8 H+ + 8 NADH | mitochondria | 4.2.1.17, 1.1.1.35, 1.1.1.211, 1.3.8.7, 1.3.8.8, 1.3.8.9, 2.3.1.16 | ACAA1 or HSD17B10 or ACADVL or HADHA or ACADL or ACADM or ECHS1 or HADHB or HADH or ACAA2 or ACAD9 | - Closed in the default model.
MAR03408 | (7Z)-octadecenoyl-CoA + 8 CoA + 7 FAD + 8 H2O + 8 NAD+ -> 9 acetyl-CoA + 7 FADH2 + 8 H+ + 8 NADH | mitochondria | 4.2.1.17, 1.1.1.35, 1.1.1.211, 1.3.8.7, 1.3.8.8, 1.3.8.9, 2.3.1.16 | ACAA1 or HSD17B10 or ACADVL or HADHA or ACADL or ACADM or ECHS1 or HADHB or HADH or ACAA2 or ACAD9 | - Closed in the default model.
MAR03409 | (6Z,9Z)-octadecadienoyl-CoA + 8 CoA + 6 FAD + 8 H2O + 8 NAD+ -> 9 acetyl-CoA + 6 FADH2 + 8 H+ + 8 NADH | mitochondria | 4.2.1.17, 1.1.1.35, 1.1.1.211, 1.3.8.7, 1.3.8.8, 1.3.8.9, 2.3.1.16 | ACAA1 or HSD17B10 or ACADVL or HADHA or ACADL or ACADM or ECHS1 or HADHB or HADH or ACAA2 or ACAD9 | - Closed in the default model.
MAR03411 | 9-eicosenoyl-CoA + 9 CoA + 8 FAD + 9 H2O + 9 NAD+ -> 10 acetyl-CoA + 8 FADH2 + 9 H+ + 9 NADH | mitochondria | 4.2.1.17, 1.1.1.35, 1.1.1.211, 1.3.8.7, 1.3.8.8, 1.3.8.9, 2.3.1.16 | ACAA1 or HSD17B10 or ACADVL or HADHA or ACADL or ACADM or ECHS1 or HADHB or HADH or ACAA2 or ACAD9 | - Closed in the default model.
MAR03413 | (8Z,11Z)-eicosadienoyl-CoA + 9 CoA + 7 FAD + 9 H2O + 9 NAD+ -> 10 acetyl-CoA + 7 FADH2 + 9 H+ + 9 NADH | mitochondria | 4.2.1.17, 1.1.1.35, 1.1.1.211, 1.3.8.7, 1.3.8.8, 1.3.8.9, 2.3.1.16 | ACAA1 or HSD17B10 or ACADVL or HADHA or ACADL or ACADM or ECHS1 or HADHB or HADH or ACAA2 or ACAD9 | - Closed in the default model.
MAR03414 | (5Z,8Z,11Z)-eicosatrienoyl-CoA + 9 CoA + 6 FAD + 9 H2O + 9 NAD+ -> 10 acetyl-CoA + 6 FADH2 + 9 H+ + 9 NADH | mitochondria | 4.2.1.17, 1.1.1.35, 1.1.1.211, 1.3.8.7, 1.3.8.8, 1.3.8.9, 2.3.1.16 | ACAA1 or HSD17B10 or ACADVL or HADHA or ACADL or ACADM or ECHS1 or HADHB or HADH or ACAA2 or ACAD9 | - Closed in the default model.
MAR03416 | (11Z)-docosenoyl-CoA + 10 CoA + 9 FAD + 10 H2O + 10 NAD+ -> 11 acetyl-CoA + 9 FADH2 + 10 H+ + 10 NADH | mitochondria | 4.2.1.17, 1.1.1.35, 1.1.1.211, 1.3.8.7, 1.3.8.8, 1.3.8.9, 2.3.1.16 | ACAA1 or HSD17B10 or ACADVL or HADHA or ACADL or ACADM or ECHS1 or HADHB or HADH or ACAA2 or ACAD9 | - Closed in the default model.
MAR03421 | (7Z,10Z,13Z,16Z)-docosatetraenoyl-CoA + 10 CoA + 6 FAD + 10 H2O + 10 NAD+ -> 11 acetyl-CoA + 6 FADH2 + 10 H+ + 10 NADH | mitochondria | 4.2.1.17, 1.1.1.35, 1.1.1.211, 1.3.8.7, 1.3.8.8, 1.3.8.9, 2.3.1.16 | ACAA1 or HSD17B10 or ACADVL or HADHA or ACADL or ACADM or ECHS1 or HADHB or HADH or ACAA2 or ACAD9 | - Closed in the default model.
MAR03422 | (4Z,7Z,10Z,13Z,16Z)-docosapentaenoyl-CoA + 10 CoA + 5 FAD + 10 H2O + 10 NAD+ -> 11 acetyl-CoA + 5 FADH2 + 10 H+ + 10 NADH | mitochondria | 4.2.1.17, 1.1.1.35, 1.1.1.211, 1.3.8.7, 1.3.8.8, 1.3.8.9, 2.3.1.16 | ACAA1 or HSD17B10 or ACADVL or HADHA or ACADL or ACADM or ECHS1 or HADHB or HADH or ACAA2 or ACAD9 | - Closed in the default model.
MAR03423 | (11Z,14Z)-eicosadienoyl-CoA + 9 CoA + 7 FAD + 9 H2O + 9 NAD+ -> 10 acetyl-CoA + 7 FADH2 + 9 H+ + 9 NADH | mitochondria | 4.2.1.17, 1.1.1.35, 1.1.1.211, 1.3.8.7, 1.3.8.8, 1.3.8.9, 2.3.1.16 | ACAA1 or HSD17B10 or ACADVL or HADHA or ACADL or ACADM or ECHS1 or HADHB or HADH or ACAA2 or ACAD9 | - Closed in the default model.
MAR03424 | (13Z,16Z)-docosadienoyl-CoA + 10 CoA + 8 FAD + 10 H2O + 10 NAD+ -> 11 acetyl-CoA + 8 FADH2 + 10 H+ + 10 NADH | mitochondria | 4.2.1.17, 1.1.1.35, 1.1.1.211, 1.3.8.7, 1.3.8.8, 1.3.8.9, 2.3.1.16 | ACAA1 or HSD17B10 or ACADVL or HADHA or ACADL or ACADM or ECHS1 or HADHB or HADH or ACAA2 or ACAD9 | - Closed in the default model.
MAR03425 | 10,13,16-docosatrienoyl-CoA + 10 CoA + 7 FAD + 10 H2O + 10 NAD+ -> 11 acetyl-CoA + 7 FADH2 + 10 H+ + 10 NADH | mitochondria | 4.2.1.17, 1.1.1.35, 1.1.1.211, 1.3.8.7, 1.3.8.8, 1.3.8.9, 2.3.1.16 | ACAA1 or HSD17B10 or ACADVL or HADHA or ACADL or ACADM or ECHS1 or HADHB or HADH or ACAA2 or ACAD9 | - Closed in the default model.
MAR03426 | 8 CoA + 5 FAD + 8 H2O + linolenoyl-CoA + 8 NAD+ -> 9 acetyl-CoA + 5 FADH2 + 8 H+ + 8 NADH | mitochondria | 4.2.1.17, 1.1.1.35, 1.1.1.211, 1.3.8.7, 1.3.8.8, 1.3.8.9, 2.3.1.16 | ACAA1 or HSD17B10 or ACADVL or HADHA or ACADL or ACADM or ECHS1 or HADHB or HADH or ACAA2 or ACAD9 | - Closed in the default model.
MAR09719 | (6Z,9Z,12Z,15Z)-octadecatetraenoyl-CoA + 8 CoA + 4 FAD + 8 H2O + 8 NAD+ -> 9 acetyl-CoA + 4 FADH2 + 8 H+ + 8 NADH | mitochondria | 4.2.1.17, 1.1.1.35, 1.1.1.211, 1.3.8.7, 1.3.8.8, 1.3.8.9, 2.3.1.16 | ACAA1 or HSD17B10 or ACADVL or HADHA or ACADL or ACADM or ECHS1 or HADHB or HADH or ACAA2 or ACAD9 | - Closed in the default model.
MAR03427 | (8Z,11Z,14Z,17Z)-eicosatetraenoyl-CoA + 9 CoA + 5 FAD + 9 H2O + 9 NAD+ -> 10 acetyl-CoA + 5 FADH2 + 9 H+ + 9 NADH | mitochondria | 4.2.1.17, 1.1.1.35, 1.1.1.211, 1.3.8.7, 1.3.8.8, 1.3.8.9, 2.3.1.16 | ACAA1 or HSD17B10 or ACADVL or HADHA or ACADL or ACADM or ECHS1 or HADHB or HADH or ACAA2 or ACAD9 | - Closed in the default model.
MAR03428 | (5Z,8Z,11Z,14Z,17Z)-eicosapentaenoyl-CoA + 9 CoA + 4 FAD + 9 H2O + 9 NAD+ -> 10 acetyl-CoA + 4 FADH2 + 9 H+ + 9 NADH | mitochondria | 4.2.1.17, 1.1.1.35, 1.1.1.211, 1.3.8.7, 1.3.8.8, 1.3.8.9, 2.3.1.16 | ACAA1 or HSD17B10 or ACADVL or HADHA or ACADL or ACADM or ECHS1 or HADHB or HADH or ACAA2 or ACAD9 | - Closed in the default model.
MAR03429 | (7Z,10Z,13Z,16Z,19Z)-docosapentaenoyl-CoA + 10 CoA + 5 FAD + 10 H2O + 10 NAD+ -> 11 acetyl-CoA + 5 FADH2 + 10 H+ + 10 NADH | mitochondria | 4.2.1.17, 1.1.1.35, 1.1.1.211, 1.3.8.7, 1.3.8.8, 1.3.8.9, 2.3.1.16 | ACAA1 or HSD17B10 or ACADVL or HADHA or ACADL or ACADM or ECHS1 or HADHB or HADH or ACAA2 or ACAD9 | - Closed in the default model.
MAR03430 | (4Z,7Z,10Z,13Z,16Z,19Z)-docosahexaenoyl-CoA + 10 CoA + 4 FAD + 10 H2O + 10 NAD+ -> 11 acetyl-CoA + 4 FADH2 + 10 H+ + 10 NADH | mitochondria | 4.2.1.17, 1.1.1.35, 1.1.1.211, 1.3.8.7, 1.3.8.8, 1.3.8.9, 2.3.1.16 | ACAA1 or HSD17B10 or ACADVL or HADHA or ACADL or ACADM or ECHS1 or HADHB or HADH or ACAA2 or ACAD9 | - Closed in the default model.
MAR03431 | (11Z,14Z,17Z)-eicosatrienoyl-CoA + 9 CoA + 6 FAD + 9 H2O + 9 NAD+ -> 10 acetyl-CoA + 6 FADH2 + 9 H+ + 9 NADH | mitochondria | 4.2.1.17, 1.1.1.35, 1.1.1.211, 1.3.8.7, 1.3.8.8, 1.3.8.9, 2.3.1.16 | ACAA1 or HSD17B10 or ACADVL or HADHA or ACADL or ACADM or ECHS1 or HADHB or HADH or ACAA2 or ACAD9 | - Closed in the default model.
MAR03432 | 13,16,19-docosatrienoyl-CoA + 10 CoA + 7 FAD + 10 H2O + 10 NAD+ -> 11 acetyl-CoA + 7 FADH2 + 10 H+ + 10 NADH | mitochondria | 4.2.1.17, 1.1.1.35, 1.1.1.211, 1.3.8.7, 1.3.8.8, 1.3.8.9, 2.3.1.16 | ACAA1 or HSD17B10 or ACADVL or HADHA or ACADL or ACADM or ECHS1 or HADHB or HADH or ACAA2 or ACAD9 | - Closed in the default model.
MAR03433 | 10,13,16,19-docosatetraenoyl-CoA + 10 CoA + 6 FAD + 10 H2O + 10 NAD+ -> 11 acetyl-CoA + 6 FADH2 + 10 H+ + 10 NADH | mitochondria | 4.2.1.17, 1.1.1.35, 1.1.1.211, 1.3.8.7, 1.3.8.8, 1.3.8.9, 2.3.1.16 | ACAA1 or HSD17B10 or ACADVL or HADHA or ACADL or ACADM or ECHS1 or HADHB or HADH or ACAA2 or ACAD9 | - Closed in the default model.